Pyruvate metabolism in Mycobacterium avium subsp paratuberculosis JQ5
Subsystem of AGORA2 Mycobacterium avium subsp paratuberculosis JQ5, a genome-scale metabolic model of Mycobacterium avium subsp paratuberculosis JQ5, version 2.01. It holds 17 reactions and 51 genes.
Reactions are grouped by the subsystem they have in other AGORA2 strains.

1. aldehyde dehydrogenase (aminoacetaldehyde, nad[c]), EC 1.2.1.3
   Aminoacetaldehyde + Water + Nicotinamide adenine dinucleotide <=> Glycine + 2 proton + Nicotinamide adenine dinucleotide - reduced  (cytoplasm)
   Genes: WP_015632618.1 or WP_003873756.1 or GYW_RS0116260 or GYW_RS0117065 or WP_003872457.1 or GYW_RS0118770 or GYW_RS0105230 or WP_010948959.1 or WP_003875763.1 or GYW_RS0101905 or GYW_RS0111135 or GYW_RS0108555 or GYW_RS0104525 or GYW_RS0110855 or WP_003875492.1 or WP_016705999.1 or WP_003875426.1 or WP_016705823.1 or WP_003874259.1
   MetaNetX MNXR27865

2. (R)-Acetoin racemase
   (R)-Acetoin <=> (S)-Acetoin  (cytoplasm)
   Genes: GYW_RS0102350 or WP_003872544.1

3. 2-Oxogluterate synthase, EC 1.2.4.2, 1.8.1.4, 2.3.1.61
   Carbon dioxide + Nicotinamide adenine dinucleotide - reduced + Succinyl-CoA => 2-Oxoglutarate + Coenzyme A + Nicotinamide adenine dinucleotide  (cytoplasm)
   Genes: GYW_RS0117665 or GYW_RS0117665
   MetaNetX MNXR595

4. alcohol dehydrogenase (glycerol), EC 1.1.1.1
   D-Glyceraldehyde + proton + Nicotinamide adenine dinucleotide - reduced <=> Glycerol + Nicotinamide adenine dinucleotide  (cytoplasm)
   Genes: GYW_RS0111190 or GYW_RS0114555 or GYW_RS0105370 or WP_003875290.1 or WP_003874174.1 or GYW_RS0122720 or WP_016705836.1 or GYW_RS0110730 or GYW_RS0118735 or WP_016705601.1 or WP_003873252.1 or WP_033719086.1 or WP_003875756.1
   MetaNetX MNXR68334

5. L-Lactate dehydrogenase, irreversible
   2 Ferricytochrome c + L-lactate => 2 Ferrocytochrome C + 2 proton + Pyruvate  (cytoplasm)
   Genes: GYW_RS0122810

6. 2-aceto-2-hydroxybutanoate synthase, EC 2.2.1.6
   2-Oxobutanoate + proton + Pyruvate => (S)-2-Aceto-2-hydroxybutanoate + Carbon dioxide  (cytoplasm)
   Genes: WP_003872198.1
   MetaNetX MNXR76182

7. 4-hydroxy-2-oxohexanoate pyruvate-lyase (propanal-forming)
   Propanal + Pyruvate <=> 4-Hydroxy-2-oxohexanoate  (cytoplasm)
   Genes: WP_003875691.1 or GYW_RS0118400

8. pyruvate decarboxylase, EC 4.1.1.1
   proton + Pyruvate => Acetaldehyde + Carbon dioxide  (cytoplasm)
   Genes: WP_003877322.1 or GYW_RS0104385 or WP_003877322.1 or GYW_RS0104385
   MetaNetX MNXR4550

9. acetaldehyde dehydrogenase (acetylating), EC 1.2.1.10
   Acetaldehyde + Coenzyme A + Nicotinamide adenine dinucleotide <=> Acetyl-CoA + proton + Nicotinamide adenine dinucleotide - reduced  (cytoplasm)
   Genes: WP_003875690.1
   MetaNetX MNXR353

10. phosphotransacetylase, EC 2.3.1.8
   Acetyl-CoA + hydrogenphosphate <=> Acetyl phosphate + Coenzyme A  (cytoplasm)
   Genes: GYW_RS0108915 or WP_003873825.1
   MetaNetX MNXR4502

11. acetate kinase, EC 2.7.2.1
   Acetate + ATP <=> Acetyl phosphate + ADP  (cytoplasm)
   Genes: WP_003873824.1 or GYW_RS0108910
   MetaNetX MNXR390

12. acylphosphatase (2), EC 3.6.1.7
   Acetyl phosphate + Water => Acetate + proton + hydrogenphosphate  (cytoplasm)
   Genes: GYW_RS0115120
   MetaNetX MNXR461

13. L-Lactate dehydrogenase (ubiquinone), EC 1.1.2.3
   L-lactate + Ubiquinone-8 => Pyruvate + Ubiquinol-8  (cytoplasm)
   Genes: GYW_RS0122810
   MetaNetX MNXR55668

14. L-Lactate dehydrogenase (menaquinone), EC 1.1.2.3
   L-lactate + Menaquinone 8 => Menaquinol 8 + Pyruvate  (cytoplasm)
   Genes: GYW_RS0122810
   MetaNetX MNXR69304

15. phosphoenolpyruvate carboxylase, EC 4.1.1.31
   Carbon dioxide + Water + Phosphoenolpyruvate => proton + Oxaloacetate + hydrogenphosphate  (cytoplasm)
   Genes: GYW_RS0113730

16. Hydroxyacylglutathione Hydrolase, EC 3.1.2.6
   Water + (R)-S-lactoylglutathionate(1-) => Reduced glutathione + proton + D-lactate  (cytoplasm)
   Genes: GYW_RS0103015
   Rhea 25248; KEGG R01736; MetaNetX MNXR100353

17. Lactoylglutathione Lyase, EC 4.4.1.5
   Reduced glutathione + methylglyoxal => (R)-S-lactoylglutathionate(1-)  (cytoplasm)
   Genes: GYW_RS0110095 or WP_003876496.1
   Rhea 19072; KEGG R02530; MetaNetX MNXR100355

Genes: WP_015632618.1, WP_003873756.1, GYW_RS0116260, GYW_RS0117065, WP_003872457.1, GYW_RS0118770, GYW_RS0105230, WP_010948959.1, WP_003875763.1, GYW_RS0101905, GYW_RS0111135, GYW_RS0108555, GYW_RS0104525, GYW_RS0110855, WP_003875492.1, WP_016705999.1, WP_003875426.1, WP_016705823.1, WP_003874259.1, WP_003875690.1, WP_003872198.1, WP_003873824.1, GYW_RS0108910, GYW_RS0102350, WP_003872544.1, GYW_RS0115120, GYW_RS0117665, GYW_RS0111190, GYW_RS0114555, GYW_RS0105370, WP_003875290.1, WP_003874174.1, GYW_RS0122720, WP_016705836.1, GYW_RS0110730, GYW_RS0118735, WP_016705601.1, WP_003873252.1, WP_033719086.1, WP_003875756.1, GYW_RS0103015, WP_003875691.1, GYW_RS0118400, GYW_RS0110095, WP_003876496.1, GYW_RS0122810, GYW_RS0113730, GYW_RS0108915, WP_003873825.1, WP_003877322.1, GYW_RS0104385